# Pentose phosphate pathway - Aliarcobacter butzleri 7h1h
KEGG pathway abl00030
Organism: Aliarcobacter butzleri 7h1h (Prokaryotes > Bacteria > Campylobacterota > Aliarcobacter)
Genes are placed on KEGG's reference pathway by orthology. The organism may not use every step.
Class: Metabolism > Carbohydrate metabolism

## Pentose phosphate pathway, non-oxidative phase, fructose-6P => ribose-5P (module M00007, complete in this genome)
1) D-Fructose 6-phosphate + D-Glyceraldehyde 3-phosphate <=> D-Erythrose 4-phosphate + D-Xylulose 5-phosphate (R01067, EC 2.2.1.1). Catalysed by transketolase: tkt (A7H1H_0191).
2) D-Erythrose 4-phosphate + D-Fructose 6-phosphate <=> Sedoheptulose 7-phosphate + D-Glyceraldehyde 3-phosphate. Sedoheptulose 7-phosphate + D-Glyceraldehyde 3-phosphate <=> D-Erythrose 4-phosphate + D-Fructose 6-phosphate (R08575, EC 2.2.1.2). Catalysed by transaldolase: tal (A7H1H_0227).
3) Sedoheptulose 7-phosphate + D-Glyceraldehyde 3-phosphate <=> D-Ribose 5-phosphate + D-Xylulose 5-phosphate (R01641, EC 2.2.1.1). Catalysed by transketolase: tkt.
4) D-Xylulose 5-phosphate <=> D-Ribulose 5-phosphate. D-Ribulose 5-phosphate <=> D-Xylulose 5-phosphate (R01529, EC 5.1.3.1). Catalysed by ribulose-phosphate 3-epimerase: rpe (A7H1H_0844).
5) D-Ribulose 5-phosphate <=> D-Ribose 5-phosphate. D-Ribose 5-phosphate <=> D-Ribulose 5-phosphate (R01056, EC 5.3.1.6). Catalysed by ribose 5-phosphate isomerase B: rpiB (A7H1H_0629).

## Pentose phosphate pathway (Pentose phosphate cycle) (module M00004, partly present)
1) beta-D-Glucose 6-phosphate => D-Glucono-1,5-lactone 6-phosphate. Reaction R02736 or R10907. No gene is listed for this step.
2) D-Glucono-1,5-lactone 6-phosphate => 6-Phospho-D-gluconate. Reaction R02035. No gene is listed for this step.
3) 6-Phospho-D-gluconate => D-Ribulose 5-phosphate. Reaction R01528 or R10221. No gene is listed for this step.
4) D-Ribulose 5-phosphate <=> D-Xylulose 5-phosphate. Reaction R01529 (rpe), as in step 4 of module M00007.
5) From the product of step 3: D-Ribulose 5-phosphate <=> D-Ribose 5-phosphate. Reaction R01056 (rpiB), as in step 5 of module M00007.
6) D-Ribose 5-phosphate + D-Xylulose 5-phosphate <=> Sedoheptulose 7-phosphate + D-Glyceraldehyde 3-phosphate. Reaction R01641 (tkt), as in step 3 of module M00007.
7) Sedoheptulose 7-phosphate + D-Glyceraldehyde 3-phosphate <=> D-Erythrose 4-phosphate + D-Fructose 6-phosphate. Reaction R08575 (tal), as in step 2 of module M00007.
8) D-Erythrose 4-phosphate + D-Xylulose 5-phosphate <=> D-Fructose 6-phosphate + D-Glyceraldehyde 3-phosphate. Reaction R01067 (tkt), as in step 1 of module M00007.
9) D-Fructose 6-phosphate <=> alpha-D-Glucose 6-phosphate. alpha-D-Glucose 6-phosphate <=> D-Fructose 6-phosphate (R13199, EC 5.3.1.9). Catalysed by glucose-6-phosphate isomerase: pgi (A7H1H_0822).
10) alpha-D-Glucose 6-phosphate <=> beta-D-Glucose 6-phosphate (R02739, EC 5.3.1.9). Catalysed by glucose-6-phosphate isomerase: pgi.

## Further reactions
- D-Fructose 1,6-bisphosphate <=> D-Glyceraldehyde 3-phosphate. D-Fructose 1,6-bisphosphate <=> Glycerone phosphate + D-Glyceraldehyde 3-phosphate (R01068, EC 4.1.2.13). Catalysed by fructose-bisphosphate aldolase, class II: fbaA (A7H1H_0378).
- D-Ribose 5-phosphate <=> 5-Phospho-alpha-D-ribose 1-diphosphate. ATP + D-Ribose 5-phosphate <=> AMP + 5-Phospho-alpha-D-ribose 1-diphosphate (R01049, EC 2.7.6.1). Catalysed by ribose-phosphate pyrophosphokinase: prs (A7H1H_0483).
- D-Fructose 1,6-bisphosphate => D-Fructose 6-phosphate. D-Fructose 1,6-bisphosphate + H2O <=> D-Fructose 6-phosphate + Orthophosphate (R00762, EC 3.1.3.11). Catalysed by fructose-1,6-bisphosphatase I: fbp (A7H1H_1217).
- alpha-D-Glucose 6-phosphate <=> beta-D-Fructose 6-phosphate (R02740, EC 5.3.1.9). Catalysed by glucose-6-phosphate isomerase: pgi.
- alpha-D-Ribose 1-phosphate <=> D-Ribose 5-phosphate (R01057, EC 5.4.2.2). Catalysed by phosphomannomutase / phosphoglucomutase: A7H1H_0824, A7H1H_1701.

## Modules complete in this genome
- PRPP biosynthesis, ribose-5P => PRPP (M00005)
- Pentose phosphate pathway, non-oxidative phase, fructose-6P => ribose-5P (M00007)
